EMBL GEMs Subdoligranulum variabile DSM 15176: Glycerophospholipid metabolism
Organism: Subdoligranulum variabile DSM 15176
107 reactions and 14 genes.
The model file names no subsystems; reactions are grouped by the subsystem or pathway that their identifiers have in BiGG, VMH, KEGG or MetaCyc, so a group may be only a fragment of its pathway.

- Dodecanoyl-ACP (n-C12:0ACP) + H+ + Phosphate -> Acyl carrier protein + Dodecanoly-phosphate (n-C12:0) in the cytosol. Acyl-(acyl carrier protein):phosphate acyltransferase (C12:0), encoded by WP_007047793.1.
- Dodecanoly-phosphate (n-C12:0) + Glycerol 3-phosphate -> 1-dodecanoyl-sn-glycerol 3-phosphate + H+ + Phosphate in the cytosol. Acyl-phosphate:glycerol-3-phosphate acyltransferase (C12:0), encoded by WP_007046489.1 or WP_007046788.1.
- 1-dodecanoyl-sn-glycerol 3-phosphate + Dodecanoyl-ACP (n-C12:0ACP) -> Acyl carrier protein + 1,2-didodecanoyl-sn-glycerol 3-phosphate in the cytosol. 1-tetradecanoyl-sn-glycerol 3-phosphate O-acyltransferase (n-C12:0) (EC 2.3.1.51), encoded by WP_007047555.1.
- CTP + H+ + 1,2-didodecanoyl-sn-glycerol 3-phosphate -> CDP-1,2-didodecanoylglycerol + Diphosphate in the cytosol. CDP-diacylglycerol synthetase (n-C12:0) (EC 2.7.7.41), encoded by WP_007046593.1 or WP_007046642.1.
- CDP-1,2-didodecanoylglycerol + Glycerol 3-phosphate -> CMP + H+ + Phosphatidylglycerophosphate (didodecanoyl, n-C12:0) in the cytosol. Phosphatidylglycerol synthase (n-C12:0) (EC 2.7.8.5), encoded by WP_007047540.1.
- Dodecanoly-phosphate (n-C12:0) + H2O -> Dodecanoate (n-C12:0) + 2 H+ + Phosphate in the cytosol. Acylphosphatase (C12:0), encoded by WP_007048014.1.
- 2-Acyl-sn-glycero-3-phosphoethanolamine (n-C12:0) + ATP + Dodecanoate (n-C12:0) -> AMP + Phosphatidylethanolamine (didodecanoyl, n-C12:0) + Diphosphate in the cytosol. 2-acyl-glycerophospho-ethanolamine acyltransferase (n-C12:0), encoded by WP_007046511.1.
- 2-Acyl-sn-glycero-3-phosphoglycerol (n-C12:0) + ATP + Dodecanoate (n-C12:0) -> AMP + Phosphatidylglycerol (didodecanoyl, n-C12:0) + Diphosphate in the cytosol. 2-acyl-glycerophospho-glycerol acyltransferase (n-C12:0), encoded by WP_007046511.1.
- H+ + Myristoyl-ACP (n-C14:0ACP) + Phosphate -> Acyl carrier protein + Tetradecanoyl-phosphate (n-C14:0) in the cytosol. Acyl-(acyl carrier protein):phosphate acyltransferase (C14:0), encoded by WP_007047793.1.
- Glycerol 3-phosphate + Tetradecanoyl-phosphate (n-C14:0) -> 1-tetradecanoyl-sn-glycerol 3-phosphate + H+ + Phosphate in the cytosol. Acyl-phosphate:glycerol-3-phosphate acyltransferase (C14:0), encoded by WP_007046489.1 or WP_007046788.1.
- 1-tetradecanoyl-sn-glycerol 3-phosphate + Myristoyl-ACP (n-C14:0ACP) -> Acyl carrier protein + 1,2-ditetradecanoyl-sn-glycerol 3-phosphate in the cytosol. 1-tetradecanoyl-sn-glycerol 3-phosphate O-acyltransferase (n-C14:0) (EC 2.3.1.51), encoded by WP_007047555.1.
- CTP + H+ + 1,2-ditetradecanoyl-sn-glycerol 3-phosphate -> CDP-1,2-ditetradecanoylglycerol + Diphosphate in the cytosol. CDP-diacylglycerol synthetase (n-C14:0) (EC 2.7.7.41), encoded by WP_007046593.1 or WP_007046642.1.
- CDP-1,2-ditetradecanoylglycerol + Glycerol 3-phosphate -> CMP + H+ + Phosphatidylglycerophosphate (ditetradecanoyl, n-C14:0) in the cytosol. Phosphatidylglycerol synthase (n-C14:0), encoded by WP_007047540.1.
- H2O + Tetradecanoyl-phosphate (n-C14:0) -> 2 H+ + Phosphate + Tetradecanoate (n-C14:0) in the cytosol. Acylphosphatase (C14:0), encoded by WP_007048014.1.
- 2-Acyl-sn-glycero-3-phosphoethanolamine (n-C14:0) + ATP + Tetradecanoate (n-C14:0) -> AMP + Phosphatidylethanolamine (ditetradecanoyl, n-C14:0) + Diphosphate in the cytosol. 2-acyl-glycerophospho-ethanolamine acyltransferase (n-C14:0), encoded by WP_007046511.1.
- 2-Acyl-sn-glycero-3-phosphoglycerol (n-C14:0) + ATP + Tetradecanoate (n-C14:0) -> AMP + Phosphatidylglycerol (ditetradecanoyl, n-C14:0) + Diphosphate in the cytosol. 2-acyl-glycerophospho-glycerol acyltransferase (n-C14:0), encoded by WP_007046511.1.
- H+ + Phosphate + Cis-tetradec-7-enoyl-[acyl-carrier protein] (n-C14:1) -> Acyl carrier protein + Tetradecanoyl-phosphate (n-C14:1) in the cytosol. Acyl-(acyl carrier protein):phosphate acyltransferase (C14:1), encoded by WP_007047793.1.
- Glycerol 3-phosphate + Tetradecanoyl-phosphate (n-C14:1) -> 1-tetradec-7-enoyl-sn-glycerol 3-phosphate + H+ + Phosphate in the cytosol. Acyl-phosphate:glycerol-3-phosphate acyltransferase (C14:1), encoded by WP_007046489.1 or WP_007046788.1.
- 1-tetradec-7-enoyl-sn-glycerol 3-phosphate + Cis-tetradec-7-enoyl-[acyl-carrier protein] (n-C14:1) -> Acyl carrier protein + 1,2-ditetradec-7-enoyl-sn-glycerol 3-phosphate in the cytosol. 1-tetradec-7-enoyl-sn-glycerol 3-phosphate O-acyltransferase (n-C14:1) (EC 2.3.1.51), encoded by WP_007047555.1.
- CTP + H+ + 1,2-ditetradec-7-enoyl-sn-glycerol 3-phosphate -> CDP-1,2-ditetradec-7-enoylglycerol + Diphosphate in the cytosol. CDP-diacylglycerol synthetase (n-C14:1) (EC 2.7.7.41), encoded by WP_007046593.1.
- CDP-1,2-ditetradec-7-enoylglycerol + Glycerol 3-phosphate -> CMP + H+ + Phosphatidylglycerophosphate (ditetradec-7-enoyl, n-C14:1) in the cytosol. Phosphatidylglycerol synthase (n-C14:1), no gene assigned.
- H2O + Tetradecanoyl-phosphate (n-C14:1) -> 2 H+ + Phosphate + Tetradecenoate (n-C14:1) in the cytosol. Acylphosphatase (C14:1), encoded by WP_007048014.1.
- 2-Acyl-sn-glycero-3-phosphoethanolamine (n-C14:1) + ATP + Tetradecenoate (n-C14:1) -> AMP + Phosphatidylethanolamine (ditetradec-7-enoyl, n-C14:1) + Diphosphate in the cytosol. 2-acyl-glycerophospho-ethanolamine acyltransferase (n-C14:1), encoded by WP_007046511.1.
- 2-Acyl-sn-glycero-3-phosphoglycerol (n-C14:1) + ATP + Tetradecenoate (n-C14:1) -> AMP + Phosphatidylglycerol (ditetradec-7-enoyl, n-C14:1) + Diphosphate in the cytosol. 2-acyl-glycerophospho-glycerol acyltransferase (n-C14:1), encoded by WP_007046511.1.
- H+ + Palmitoyl-ACP (n-C16:0ACP) + Phosphate -> Acyl carrier protein + Hexadecanoyl-phosphate (n-C16:0) in the cytosol. Acyl-(acyl carrier protein):phosphate acyltransferase (C16:0), encoded by WP_007047793.1.
- Glycerol 3-phosphate + Hexadecanoyl-phosphate (n-C16:0) -> 1-hexadecanoyl-sn-glycerol 3-phosphate + H+ + Phosphate in the cytosol. Acyl-phosphate:glycerol-3-phosphate acyltransferase (C16:0), encoded by WP_007046489.1 or WP_007046788.1.
- 1-hexadecanoyl-sn-glycerol 3-phosphate + Palmitoyl-ACP (n-C16:0ACP) -> Acyl carrier protein + 1,2-dihexadecanoyl-sn-glycerol 3-phosphate in the cytosol. 1-hexadecanoyl-sn-glycerol 3-phosphate O-acyltransferase (n-C16:0) (EC 2.3.1.51), encoded by WP_007047555.1.
- CTP + H+ + 1,2-dihexadecanoyl-sn-glycerol 3-phosphate -> CDP-1,2-dihexadecanoylglycerol + Diphosphate in the cytosol. CDP-diacylglycerol synthetase (n-C16:0) (EC 2.7.7.41), encoded by WP_007046593.1 or WP_007046642.1.
- CDP-1,2-dihexadecanoylglycerol + Glycerol 3-phosphate -> CMP + H+ + Phosphatidylglycerophosphate (dihexadecanoyl, n-C16:0) in the cytosol. Phosphatidylglycerol synthase (n-C16:0) (EC 2.7.8.5), encoded by WP_007047540.1.
- H2O + Hexadecanoyl-phosphate (n-C16:0) -> 2 H+ + Hexadecanoate (n-C16:0) + Phosphate in the cytosol. Acylphosphatase (C16:0), encoded by WP_007048014.1.
- 2-Acyl-sn-glycero-3-phosphoethanolamine (n-C16:0) + ATP + Hexadecanoate (n-C16:0) -> AMP + Phosphatidylethanolamine (dihexadecanoyl, n-C16:0) + Diphosphate in the cytosol. 2-acyl-glycerophospho-ethanolamine acyltransferase (n-C16:0) (EC 2.3.1.40), encoded by WP_007046511.1.
- 2-Acyl-sn-glycero-3-phosphoglycerol (n-C16:0) + ATP + Hexadecanoate (n-C16:0) -> AMP + Phosphatidylglycerol (dihexadecanoyl, n-C16:0) + Diphosphate in the cytosol. 2-acyl-glycerophospho-glycerol acyltransferase (n-C16:0), encoded by WP_007046511.1.
- H+ + Cis-hexadec-9-enoyl-[acyl-carrier protein] (n-C16:1) + Phosphate -> Acyl carrier protein + Hexadecanoyl-phosphate (n-C16:1) in the cytosol. Acyl-(acyl carrier protein):phosphate acyltransferase (C16:1), encoded by WP_007047793.1.
- Glycerol 3-phosphate + Hexadecanoyl-phosphate (n-C16:1) -> 1-hexadec-9-enoyl-sn-glycerol 3-phosphate + H+ + Phosphate in the cytosol. Acyl-phosphate:glycerol-3-phosphate acyltransferase (C16:1), encoded by WP_007046489.1 or WP_007046788.1.
- 1-hexadec-9-enoyl-sn-glycerol 3-phosphate + Cis-hexadec-9-enoyl-[acyl-carrier protein] (n-C16:1) -> Acyl carrier protein + 1,2-dihexadec-9-enoyl-sn-glycerol 3-phosphate in the cytosol. 1-hexadec-7-enoyl-sn-glycerol 3-phosphate O-acyltransferase (n-C16:1) (EC 2.3.1.51), encoded by WP_007047555.1.
- CTP + H+ + 1,2-dihexadec-9-enoyl-sn-glycerol 3-phosphate -> CDP-1,2-dihexadec-9-enoylglycerol + Diphosphate in the cytosol. CDP-diacylglycerol synthetase (n-C16:1) (EC 2.7.7.41), encoded by WP_007046593.1 or WP_007046642.1.
- CDP-1,2-dihexadec-9-enoylglycerol + Glycerol 3-phosphate -> CMP + H+ + Phosphatidylglycerophosphate (dihexadec-9-enoyl, n-C16:1) in the cytosol. Phosphatidylglycerol synthase (n-C16:1) (EC 2.7.8.5), encoded by WP_007047540.1.
- H2O + Hexadecanoyl-phosphate (n-C16:1) -> 2 H+ + Hexadecenoate (n-C16:1) + Phosphate in the cytosol. Acylphosphatase (C16:1), encoded by WP_007048014.1.
- 2-Acyl-sn-glycero-3-phosphoethanolamine (n-C16:1) + ATP + Hexadecenoate (n-C16:1) -> AMP + Phosphatidylethanolamine (dihexadec-9enoyl, n-C16:1) + Diphosphate in the cytosol. 2-acyl-glycerophospho-ethanolamine acyltransferase (n-C16:1), encoded by WP_007046511.1.
- 2-Acyl-sn-glycero-3-phosphoglycerol (n-C16:1) + ATP + Hexadecenoate (n-C16:1) -> AMP + Phosphatidylglycerol (dihexadec-9-enoyl, n-C16:1) + Diphosphate in the cytosol. 2-acyl-glycerophospho-glycerol acyltransferase (n-C16:1), encoded by WP_007046511.1.
- H+ + Octadecanoyl-ACP (n-C18:0ACP) + Phosphate -> Acyl carrier protein + Octadecanoyl-phosphate (n-C18:0) in the cytosol. Acyl-(acyl carrier protein):phosphate acyltransferase (C18:0), encoded by WP_007047793.1.
- Glycerol 3-phosphate + Octadecanoyl-phosphate (n-C18:0) -> 1-octadecanoyl-sn-glycerol 3-phosphate + H+ + Phosphate in the cytosol. Acyl-phosphate:glycerol-3-phosphate acyltransferase (C18:0), encoded by WP_007046489.1 or WP_007046788.1.
- 1-octadecanoyl-sn-glycerol 3-phosphate + Octadecanoyl-ACP (n-C18:0ACP) -> Acyl carrier protein + 1,2-dioctadecanoyl-sn-glycerol 3-phosphate in the cytosol. 1-octadecanoyl-sn-glycerol 3-phosphate O-acyltransferase (n-C18:0) (EC 2.3.1.51), encoded by WP_007047555.1.
- CTP + H+ + 1,2-dioctadecanoyl-sn-glycerol 3-phosphate -> CDP-1,2-dioctadecanoylglycerol + Diphosphate in the cytosol. CDP-diacylglycerol synthetase (n-C18:0) (EC 2.7.7.41), encoded by WP_007046593.1 or WP_007046642.1.
- CDP-1,2-dioctadecanoylglycerol + Glycerol 3-phosphate -> CMP + H+ + Phosphatidylglycerophosphate (dioctadecanoyl, n-C18:0) in the cytosol. Phosphatidylglycerol synthase (n-C18:0) (EC 2.7.8.5), encoded by WP_007047540.1.
- H2O + Octadecanoyl-phosphate (n-C18:0) -> 2 H+ + Octadecanoate (n-C18:0) + Phosphate in the cytosol. Acylphosphatase (C18:0), encoded by WP_007048014.1.
- 2-Acyl-sn-glycero-3-phosphoethanolamine (n-C18:0) + ATP + Octadecanoate (n-C18:0) -> AMP + Phosphatidylethanolamine (dioctadecanoyl, n-C18:0) + Diphosphate in the cytosol. 2-acyl-glycerophospho-ethanolamine acyltransferase (n-C18:0) (EC 2.3.1.40), encoded by WP_007046511.1.
- 2-Acyl-sn-glycero-3-phosphoglycerol (n-C18:0) + ATP + Octadecanoate (n-C18:0) -> AMP + Phosphatidylglycerol (dioctadecanoyl, n-C18:0) + Diphosphate in the cytosol. 2-acyl-glycerophospho-glycerol acyltransferase (n-C18:0), encoded by WP_007046511.1.
- H+ + Cis-octadec-11-enoyl-[acyl-carrier protein] (n-C18:1) + Phosphate -> Acyl carrier protein + Octadecanoyl-phosphate (n-C18:1) in the cytosol. Acyl-(acyl carrier protein):phosphate acyltransferase (C18:1), encoded by WP_007047793.1.
- Glycerol 3-phosphate + Octadecanoyl-phosphate (n-C18:1) -> 1-octadec-11-enoyl-sn-glycerol 3-phosphate + H+ + Phosphate in the cytosol. Acyl-phosphate:glycerol-3-phosphate acyltransferase (C18:1), encoded by WP_007046489.1 or WP_007046788.1.
- 1-octadec-11-enoyl-sn-glycerol 3-phosphate + Cis-octadec-11-enoyl-[acyl-carrier protein] (n-C18:1) -> Acyl carrier protein + 1,2-dioctadec-11-enoyl-sn-glycerol 3-phosphate in the cytosol. 1-octadec-7-enoyl-sn-glycerol 3-phosphate O-acyltransferase (n-C18:1) (EC 2.3.1.51), encoded by WP_007047555.1.
- CTP + H+ + 1,2-dioctadec-11-enoyl-sn-glycerol 3-phosphate -> CDP-1,2-dioctadec-11-enoylglycerol + Diphosphate in the cytosol. CDP-diacylglycerol synthetase (n-C18:1) (EC 2.7.7.41), encoded by WP_007046593.1 or WP_007046642.1.
- CDP-1,2-dioctadec-11-enoylglycerol + Glycerol 3-phosphate -> CMP + H+ + Phosphatidylglycerophosphate (dioctadec-11-enoyl, n-C18:1) in the cytosol. Phosphatidylglycerol synthase (n-C18:1) (EC 2.7.8.5), encoded by WP_007047540.1.
- H2O + Octadecanoyl-phosphate (n-C18:1) -> 2 H+ + Octadecenoate (n-C18:1) + Phosphate in the cytosol. Acylphosphatase (C18:1), encoded by WP_007048014.1.
- 2-Acyl-sn-glycero-3-phosphoethanolamine (n-C18:1) + ATP + Octadecenoate (n-C18:1) -> AMP + Phosphatidylethanolamine (dioctadec-11-enoyl, n-C18:1) + Diphosphate in the cytosol. 2-acyl-glycerophospho-ethanolamine acyltransferase (n-C18:1), encoded by WP_007046511.1.
- 2-Acyl-sn-glycero-3-phosphoglycerol (n-C18:1) + ATP + Octadecenoate (n-C18:1) -> AMP + Phosphatidylglycerol (dioctadec-11-enoyl, n-C18:1) + Diphosphate in the cytosol. 2-acyl-glycerophospho-glycerol acyltransferase (n-C18:1), encoded by WP_007046511.1.
- Acetol + H+ + NADH -> (R)-Propane-1,2-diol + NAD+ in the cytosol. Aldose reductase (acetol), no gene assigned.
- 1,2-Diacyl-sn-glycerol (didodecanoyl, n-C12:0) + ATP -> ADP + H+ + 1,2-didodecanoyl-sn-glycerol 3-phosphate in the cytosol. Diacylglycerol kinase (n-C12:0), encoded by WP_084759102.1.
- 1,2-Diacyl-sn-glycerol (ditetradecanoyl, n-C14:0) + ATP -> ADP + H+ + 1,2-ditetradecanoyl-sn-glycerol 3-phosphate in the cytosol. Diacylglycerol kinase (n-C14:0), encoded by WP_084759102.1.
- 1,2-Diacyl-sn-glycerol (ditetradec-7-enoyl, n-C14:1) + ATP -> ADP + H+ + 1,2-ditetradec-7-enoyl-sn-glycerol 3-phosphate in the cytosol. Diacylglycerol kinase (n-C14:1), encoded by WP_084759102.1.
- 1,2-Diacyl-sn-glycerol (dihexadecanoyl, n-C16:0) + ATP -> ADP + H+ + 1,2-dihexadecanoyl-sn-glycerol 3-phosphate in the cytosol. Diacylglycerol kinase (n-C16:0) (EC 2.7.1.107), encoded by WP_084759102.1.
- 1,2-Diacyl-sn-glycerol (dihexadec-9-enoyl, n-C16:1) + ATP -> ADP + H+ + 1,2-dihexadec-9-enoyl-sn-glycerol 3-phosphate in the cytosol. Diacylglycerol kinase (n-C16:1), encoded by WP_084759102.1.
- 1,2-Diacyl-sn-glycerol (dioctadecanoyl, n-C18:0) + ATP -> ADP + H+ + 1,2-dioctadecanoyl-sn-glycerol 3-phosphate in the cytosol. Diacylglycerol kinase (n-C18:0), encoded by WP_084759102.1.
- 1,2-Diacyl-sn-glycerol (dioctadec-11-enoyl, n-C18:1) + ATP -> ADP + H+ + 1,2-dioctadec-11-enoyl-sn-glycerol 3-phosphate in the cytosol. Diacylglycerol kinase (n-C18:1), encoded by WP_084759102.1.
- 2-Acyl-sn-glycero-3-phosphoglycerol (n-C12:0) + H2O -> Dodecanoate (n-C12:0) + Glycerophosphoglycerol + H+ in the cytosol. Lysophospholipase L2 (2-acylglycerophosphoglycerol, n-C12:0), no gene assigned.
- Glycerophosphoglycerol + H2O -> Glycerol + Glycerol 3-phosphate + H+ in the cytosol. Glycerophosphodiester phosphodiesterase (Glycerophosphoglycerol) (EC 3.1.4.46), encoded by WP_007045631.1 or WP_007047357.1.
- Dodecanoyl-ACP (n-C12:0ACP) + Glycerol 3-phosphate -> 1-dodecanoyl-sn-glycerol 3-phosphate + Acyl carrier protein in the cytosol. Glycerol-3-phosphate acyltransferase (C12:0) (EC 2.3.1.15), encoded by WP_007047793.1.
- Glycerol 3-phosphate + Myristoyl-ACP (n-C14:0ACP) -> 1-tetradecanoyl-sn-glycerol 3-phosphate + Acyl carrier protein in the cytosol. Glycerol-3-phosphate acyltransferase (C14:0) (EC 2.3.1.15), encoded by WP_007047793.1.
- Glycerol 3-phosphate + Palmitoyl-ACP (n-C16:0ACP) -> 1-hexadecanoyl-sn-glycerol 3-phosphate + Acyl carrier protein in the cytosol. Glycerol-3-phosphate acyltransferase (C16:0) (EC 2.3.1.15), encoded by WP_007047793.1.
- Glycerol 3-phosphate + Cis-hexadec-9-enoyl-[acyl-carrier protein] (n-C16:1) -> 1-hexadec-9-enoyl-sn-glycerol 3-phosphate + Acyl carrier protein in the cytosol. Glycerol-3-phosphate acyltransferase (C16:1) (EC 2.3.1.15), encoded by WP_007047793.1.
- Glycerol 3-phosphate + Octadecanoyl-ACP (n-C18:0ACP) -> 1-octadecanoyl-sn-glycerol 3-phosphate + Acyl carrier protein in the cytosol. Glycerol-3-phosphate acyltransferase (C18:0) (EC 2.3.1.15), encoded by WP_007047793.1.
- Glycerol 3-phosphate + Cis-octadec-11-enoyl-[acyl-carrier protein] (n-C18:1) -> 1-octadec-11-enoyl-sn-glycerol 3-phosphate + Acyl carrier protein in the cytosol. Glycerol-3-phosphate acyltransferase (C18:1) (EC 2.3.1.15), encoded by WP_007047793.1.
- Glycerol 3-phosphate + NAD+ <-> Dihydroxyacetone phosphate + H+ + NADH in the cytosol. Glycerol-3-phosphate dehydrogenase (NAD) (EC 1.1.1.94), encoded by WP_007045855.1 or WP_007047764.1.
- 2-Acyl-sn-glycero-3-phosphoglycerol (n-C14:0) + H2O -> Glycerophosphoglycerol + H+ + Tetradecanoate (n-C14:0) in the cytosol. Lysophospholipase L2 (2-acylglycerophosphoglycerol, n-C14:0), no gene assigned.
- 2-Acyl-sn-glycero-3-phosphoglycerol (n-C14:1) + H2O -> Glycerophosphoglycerol + H+ + Tetradecenoate (n-C14:1) in the cytosol. Lysophospholipase L2 (2-acylglycerophosphoglycerol, n-C14:1), no gene assigned.
- 2-Acyl-sn-glycero-3-phosphoglycerol (n-C16:0) + H2O -> Glycerophosphoglycerol + H+ + Hexadecanoate (n-C16:0) in the cytosol. Lysophospholipase L2 (2-acylglycerophosphoglycerol, n-C16:0), no gene assigned.
- 2-Acyl-sn-glycero-3-phosphoglycerol (n-C16:1) + H2O -> Glycerophosphoglycerol + H+ + Hexadecenoate (n-C16:1) in the cytosol. Lysophospholipase L2 (2-acylglycerophosphoglycerol, n-C16:1), no gene assigned.
- 2-Acyl-sn-glycero-3-phosphoglycerol (n-C18:0) + H2O -> Glycerophosphoglycerol + H+ + Octadecanoate (n-C18:0) in the cytosol. Lysophospholipase L2 (2-acylglycerophosphoglycerol, n-C18:0), no gene assigned.
- 2-Acyl-sn-glycero-3-phosphoglycerol (n-C18:1) + H2O -> Glycerophosphoglycerol + H+ + Octadecenoate (n-C18:1) in the cytosol. Lysophospholipase L2 (2-acylglycerophosphoglycerol, n-C18:1), no gene assigned.
- H2O + 1,2-didodecanoyl-sn-glycerol 3-phosphate -> 1,2-Diacyl-sn-glycerol (didodecanoyl, n-C12:0) + Phosphate in the periplasm. Phosphatidate phosphatase (periplasmic, n-C12:0), no gene assigned.
- H2O + 1,2-ditetradecanoyl-sn-glycerol 3-phosphate -> 1,2-Diacyl-sn-glycerol (ditetradecanoyl, n-C14:0) + Phosphate in the periplasm. Phosphatidate phosphatase (periplasmic, n-C14:0), no gene assigned.
- H2O + 1,2-ditetradec-7-enoyl-sn-glycerol 3-phosphate -> 1,2-Diacyl-sn-glycerol (ditetradec-7-enoyl, n-C14:1) + Phosphate in the periplasm. Phosphatidate phosphatase (periplasmic, n-C14:1), no gene assigned.
- H2O + 1,2-dihexadecanoyl-sn-glycerol 3-phosphate -> 1,2-Diacyl-sn-glycerol (dihexadecanoyl, n-C16:0) + Phosphate in the periplasm. Phosphatidate phosphatase (periplasmic, n-C16:0) (EC 3.1.3.4), no gene assigned.
- H2O + 1,2-dihexadec-9-enoyl-sn-glycerol 3-phosphate -> 1,2-Diacyl-sn-glycerol (dihexadec-9-enoyl, n-C16:1) + Phosphate in the periplasm. Phosphatidate phosphatase (periplasmic, n-C16:1), no gene assigned.
- H2O + 1,2-dioctadecanoyl-sn-glycerol 3-phosphate -> 1,2-Diacyl-sn-glycerol (dioctadecanoyl, n-C18:0) + Phosphate in the periplasm. Phosphatidate phosphatase (periplasmic, n-C18:0), no gene assigned.
- H2O + 1,2-dioctadec-11-enoyl-sn-glycerol 3-phosphate -> 1,2-Diacyl-sn-glycerol (dioctadec-11-enoyl, n-C18:1) + Phosphate in the periplasm. Phosphatidate phosphatase (periplasmic, n-C18:1), no gene assigned.
- H2O + Phosphatidylglycerophosphate (didodecanoyl, n-C12:0) -> Phosphatidylglycerol (didodecanoyl, n-C12:0) + Phosphate in the periplasm. Phosphatidylglycerol phosphate phosphatase (periplasm, n-C14:0) (EC 3.1.3.27), no gene assigned.
- H2O + Phosphatidylglycerol (didodecanoyl, n-C12:0) -> 2-Acyl-sn-glycero-3-phosphoglycerol (n-C12:0) + Dodecanoate (n-C12:0) + H+ in the periplasm. Phospholipase A1 (phosphatidylglycerol, n-C12:0) (periplasm), no gene assigned.
- H2O + Phosphatidylglycerophosphate (ditetradecanoyl, n-C14:0) -> Phosphatidylglycerol (ditetradecanoyl, n-C14:0) + Phosphate in the periplasm. Phosphatidylglycerol phosphate phosphatase (periplasm, n-C14:0), no gene assigned.
- H2O + Phosphatidylglycerol (ditetradecanoyl, n-C14:0) -> 2-Acyl-sn-glycero-3-phosphoglycerol (n-C14:0) + H+ + Tetradecanoate (n-C14:0) in the periplasm. Phospholipase A1 (phosphatidylglycerol, n-C14:0) (periplasm), no gene assigned.
- H2O + Phosphatidylglycerophosphate (ditetradec-7-enoyl, n-C14:1) -> Phosphatidylglycerol (ditetradec-7-enoyl, n-C14:1) + Phosphate in the periplasm. Phosphatidylglycerol phosphate phosphatase (periplasm, n-C14:1), no gene assigned.
- H2O + Phosphatidylglycerol (ditetradec-7-enoyl, n-C14:1) -> 2-Acyl-sn-glycero-3-phosphoglycerol (n-C14:1) + H+ + Tetradecenoate (n-C14:1) in the periplasm. Phospholipase A1 (phosphatidylglycerol, n-C14:1) (periplasm), no gene assigned.
- H2O + Phosphatidylglycerophosphate (dihexadecanoyl, n-C16:0) -> Phosphatidylglycerol (dihexadecanoyl, n-C16:0) + Phosphate in the periplasm. Phosphatidylglycerol phosphate phosphatase (periplasm, n-C16:0) (EC 3.1.3.27), no gene assigned.
- H2O + Phosphatidylglycerol (dihexadecanoyl, n-C16:0) -> 2-Acyl-sn-glycero-3-phosphoglycerol (n-C16:0) + H+ + Hexadecanoate (n-C16:0) in the periplasm. Phospholipase A1 (phosphatidylglycerol, n-C16:0) (periplasm), no gene assigned.
- H2O + Phosphatidylglycerophosphate (dihexadec-9-enoyl, n-C16:1) -> Phosphatidylglycerol (dihexadec-9-enoyl, n-C16:1) + Phosphate in the periplasm. Phosphatidylglycerol phosphate phosphatase (periplasm, n-C16:1) (EC 3.1.3.27), no gene assigned.
- H2O + Phosphatidylglycerol (dihexadec-9-enoyl, n-C16:1) -> 2-Acyl-sn-glycero-3-phosphoglycerol (n-C16:1) + H+ + Hexadecenoate (n-C16:1) in the periplasm. Phospholipase A1 (phosphatidylglycerol, n-C16:1) (periplasm), no gene assigned.
- H2O + Phosphatidylglycerophosphate (dioctadecanoyl, n-C18:0) -> Phosphatidylglycerol (dioctadecanoyl, n-C18:0) + Phosphate in the periplasm. Phosphatidylglycerol phosphate phosphatase (periplasm, n-C18:0) (EC 3.1.3.27), no gene assigned.
- H2O + Phosphatidylglycerol (dioctadecanoyl, n-C18:0) -> 2-Acyl-sn-glycero-3-phosphoglycerol (n-C18:0) + H+ + Octadecanoate (n-C18:0) in the periplasm. Phospholipase A1 (phosphatidylglycerol, n-C18:0) (periplasm), no gene assigned.
- H2O + Phosphatidylglycerophosphate (dioctadec-11-enoyl, n-C18:1) -> Phosphatidylglycerol (dioctadec-11-enoyl, n-C18:1) + Phosphate in the periplasm. Phosphatidylglycerol phosphate phosphatase (periplasm, n-C18:1) (EC 3.1.3.27), no gene assigned.
- H2O + Phosphatidylglycerol (dioctadec-11-enoyl, n-C18:1) -> 2-Acyl-sn-glycero-3-phosphoglycerol (n-C18:1) + H+ + Octadecenoate (n-C18:1) in the periplasm. Phospholipase A1 (phosphatidylglycerol, n-C18:1) (periplasm), no gene assigned.
- H2O + Phosphatidylethanolamine (didodecanoyl, n-C12:0) -> 2-Acyl-sn-glycero-3-phosphoethanolamine (n-C12:0) + Dodecanoate (n-C12:0) + H+ in the periplasm. Phospholipase A1 (phosphatidylethanolamine, n-C12:0) (periplasm), no gene assigned.
- H2O + Phosphatidylethanolamine (ditetradecanoyl, n-C14:0) -> 2-Acyl-sn-glycero-3-phosphoethanolamine (n-C14:0) + H+ + Tetradecanoate (n-C14:0) in the periplasm. Phospholipase A1 (phosphatidylethanolamine, n-C14:0) (periplasm), no gene assigned.
- H2O + Phosphatidylethanolamine (ditetradec-7-enoyl, n-C14:1) -> 2-Acyl-sn-glycero-3-phosphoethanolamine (n-C14:1) + H+ + Tetradecenoate (n-C14:1) in the periplasm. Phospholipase A1 (phosphatidylethanolamine, n-C14:1) (periplasm), no gene assigned.
- H2O + Phosphatidylethanolamine (dihexadecanoyl, n-C16:0) -> 2-Acyl-sn-glycero-3-phosphoethanolamine (n-C16:0) + H+ + Hexadecanoate (n-C16:0) in the periplasm. Phospholipase A1 (phosphatidylethanolamine, n-C16:0) (periplasm) (EC 3.1.1.32), no gene assigned.
- H2O + Phosphatidylethanolamine (dihexadec-9enoyl, n-C16:1) -> 2-Acyl-sn-glycero-3-phosphoethanolamine (n-C16:1) + H+ + Hexadecenoate (n-C16:1) in the periplasm. Phospholipase A1 (phosphatidylethanolamine, n-C16:1) (periplasm), no gene assigned.
- H2O + Phosphatidylethanolamine (dioctadecanoyl, n-C18:0) -> 2-Acyl-sn-glycero-3-phosphoethanolamine (n-C18:0) + H+ + Octadecanoate (n-C18:0) in the periplasm. Phospholipase A1 (phosphatidylethanolamine, n-C18:0) (periplasm) (EC 3.1.1.32), no gene assigned.
- H2O + Phosphatidylethanolamine (dioctadec-11-enoyl, n-C18:1) -> 2-Acyl-sn-glycero-3-phosphoethanolamine (n-C18:1) + H+ + Octadecenoate (n-C18:1) in the periplasm. Phospholipase A1 (phosphatidylethanolamine, n-C18:1) (periplasm), no gene assigned.

Genes: WP_007046511.1, WP_007047793.1, WP_007047555.1, WP_007046489.1, WP_007046788.1, WP_007048014.1, WP_084759102.1, WP_007046593.1, WP_007046642.1, WP_007045855.1, WP_007047764.1, WP_007045631.1, WP_007047357.1, WP_007047540.1